Phosphatidylglycerolbiosynthesis in an organism or community that the file does not name
Subsystem of PlantCoreMetabolism v2.0.0 (cropsinsilico/tissue-specific-FBA-models), a genome-scale metabolic model of an organism or community that the file does not name. It holds 6 reactions.

1. CDPDIGLYSYN-RXN:phosphatidate cytidylyltransferase, EC 2.7.7.41
   0.21 CTP + 0.34 H+ + 0.79 CTP + L-PHOSPHATIDATE -> CDPDIACYLGLYCEROL + 0.45 bPPI + 0.55 PPi  (plastid)

2. PHOSPHAGLYPSYN-RXN:Phosphatidylglycerol phosphate synthase, EC 2.7.8.5
   CDPDIACYLGLYCEROL + GLYCEROL-3P -> 0.94 H+ + 0.94 L-1-PHOSPHATIDYL-GLYCEROL-P + CMP  (plastid)

3. PGPPHOSPHA-RXN:Phosphatidylglycerophosphate phosphatase, EC 3.1.3.27
   H2O + L-1-PHOSPHATIDYL-GLYCEROL-P -> Pi + L-1-PHOSPHATIDYL-GLYCEROL  (plastid)

4. CDPDIGLYSYN-RXN:phosphatidate cytidylyltransferase, EC 2.7.7.41
   0.79 CTP + 0.34 H+ + 0.21 CTP + L-PHOSPHATIDATE -> CDPDIACYLGLYCEROL + 0.45 PPI + 0.55 PPi  (mitochondrion)

5. PHOSPHAGLYPSYN-RXN:Phosphatidylglycerol phosphate synthase, EC 2.7.8.5
   CDPDIACYLGLYCEROL + GLYCEROL-3P -> 0.97 H+ + 0.97 L-1-PHOSPHATIDYL-GLYCEROL-P + CMP + 0.03 L-1-PHOSPHATIDYL-GLYCEROL-P  (mitochondrion)

6. PGPPHOSPHA-RXN:Phosphatidylglycerophosphate phosphatase, EC 3.1.3.27
   0.97 L-1-PHOSPHATIDYL-GLYCEROL-P + H2O + 0.03 L-1-PHOSPHATIDYL-GLYCEROL-P -> 0.03 H+ + L-1-PHOSPHATIDYL-GLYCEROL + Pi  (mitochondrion)